# Cardiolipin Biosynthesis CL(16:0/18:1(9Z)/18:2(9Z,12Z)/20:3(5Z,8Z,11Z)) (SMP0083657, PW084675)

Organism: Caenorhabditis elegans
Category: Metabolite Pathway / Metabolic

## Description
Cardiolipin (CL) is an important component of the inner mitochondrial membrane where it constitutes about 20% of the total lipid composition. It is essential for the optimal function of numerous enzymes that are involved in mitochondrial energy metabolism (Wikipedia). Cardiolipin biosynthesis occurs mainly in the mitochondria, but there also exists an alternative synthesis route for CDP-diacylglycerol that takes place in the endoplasmic reticulum. This second route may supplement this pathway. All membrane-localized enzymes are coloured dark green in the image. First, dihydroxyacetone phosphate (or glycerone phosphate) from glycolysis is used by the cytosolic enzyme glycerol-3-phosphate dehydrogenase [NAD(+)] to synthesize sn-glycerol 3-phosphate. Second, the mitochondrial outer membrane enzyme glycerol-3-phosphate acyltransferase esterifies an acyl-group to the sn-1 position of sn-glycerol 3-phosphate to form 1-acyl-sn-glycerol 3-phosphate (lysophosphatidic acid or LPA). Third, the enzyme 1-acyl-sn-glycerol-3-phosphate acyltransferase converts LPA into phosphatidic acid (PA or 1,2-diacyl-sn-glycerol 3-phosphate) by esterifying an acyl-group to the sn-2 position of the glycerol backbone. PA is then transferred to the inner mitochondrial membrane to continue cardiolipin synthesis. Fourth, magnesium-dependent phosphatidate cytidylyltransferase catalyzes the conversion of PA into CDP-diacylglycerol. Fifth, CDP-diacylglycerol--glycerol-3-phosphate 3-phosphatidyltransferase synthesizes phosphatidylglycerophosphate (PGP). Sixth, phosphatidylglycerophosphatase and protein-tyrosine phosphatase dephosphorylates PGP to form phosphatidylglycerol (PG). Last, cardiolipin synthase catalyzes the synthesis of cardiolipin by transferring a phosphatidyl group from a second CDP-diacylglycerol to PG.

## Proteins
Probable glycerol-3-phosphate dehydrogenase 2 (gpdh-2, P34517); Probable cardiolipin synthase (CMP-forming) (crls-1, O01916); Uncharacterized protein (F13D11.3, Q19388); CDP-diacylglycerol--glycerol-3-phosphate 3-phosphatidyltransferase (pgs-1, Q9BL79); Phosphatidate cytidylyltransferase (cdgs-1, P53439); Putative 1-acyl-sn-glycerol-3-phosphate acyltransferase acl-1 (acl-1, Q93841); Probable glycerol-3-phosphate acyltransferase, mitochondrial (acl-6, Q22949)

## Metabolites
CDP-DG(16:0/18:1(9Z)); CDP-DG(18:2(9Z,12Z)/20:3(5Z,8Z,11Z)); CL(16:0/18:1(9Z)/18:2(9Z,12Z)/20:3(5Z,8Z,11Z)); Coenzyme A; Cytidine monophosphate; Cytidine triphosphate; Dihydroxyacetone phosphate; Glycerol 3-phosphate; Hydrogen Ion; LPA(16:0/0:0); NAD; NADH; Oleoyl-CoA; PA(16:0/18:1(9Z)); PG(16:0/18:1(9Z)); PGP(16:0/18:1(9Z)); Palmityl-CoA; Phosphate; Pyrophosphate; Water

## Reactions and transport
1. NADH + Dihydroxyacetone phosphate + Hydrogen Ion => NAD + Glycerol 3-phosphate; catalyst: Glycerol-3-phosphate dehydrogenase [NAD(+)], cytoplasmic (gpdh-2)
2. Palmityl-CoA + Glycerol 3-phosphate => Coenzyme A + LPA(16:0/0:0); catalyst: Probable glycerol-3-phosphate acyltransferase, mitochondrial (acl-6)
3. Oleoyl-CoA + LPA(16:0/0:0) => Coenzyme A + PA(16:0/18:1(9Z)); catalyst: Putative 1-acyl-sn-glycerol-3-phosphate acyltransferase acl-1 (acl-1)
4. Transport: PA(16:0/18:1(9Z)) [Mitochondrial Outer Membrane] => PA(16:0/18:1(9Z)) [Mitochondrial Inner Membrane]
5. PA(16:0/18:1(9Z)) + Cytidine triphosphate => CDP-DG(16:0/18:1(9Z)) + Pyrophosphate; catalyst: Phosphatidate cytidylyltransferase (cdgs-1); EC 2.7.7.41
6. CDP-DG(16:0/18:1(9Z)) + Glycerol 3-phosphate => Cytidine monophosphate + PGP(16:0/18:1(9Z)); catalyst: CDP-diacylglycerol--glycerol-3-phosphate 3-phosphatidyltransferase (pgs-1); EC 2.7.8.5
7. Water + PGP(16:0/18:1(9Z)) => PG(16:0/18:1(9Z)) + Phosphate; catalyst: Uncharacterized protein (F13D11.3)
8. CDP-DG(18:2(9Z,12Z)/20:3(5Z,8Z,11Z)) + PG(16:0/18:1(9Z)) => CL(16:0/18:1(9Z)/18:2(9Z,12Z)/20:3(5Z,8Z,11Z)) + Cytidine monophosphate; catalyst: Probable cardiolipin synthase (CMP-forming) (crls-1)

## Linked pathways
Glycolysis via Dihydroxyacetone phosphate

## References
PMID 22409430, PMID 28978773, PMID 26121959, PMID 7906398, PMID 9851916, PMID 24449268